Gut microbiome atlas model msp_1034: genome-scale metabolic model of Anaeroglobus geminatus (metagenomic species pangenome msp_1034)
An automatically built model of a metagenomic species pangenome from the Human Gut Microbiome Atlas. It has no gene rules.

The model has 1509 reactions, 1521 metabolites and 0 genes. Metabolites by compartment: cytosol 1379, boundary 141, extracellularC 1.
The model file names no subsystems; reactions are grouped by the subsystem or pathway that their identifiers have in BiGG, VMH, KEGG or MetaCyc, so a group may be only a fragment of its pathway.

Subsystems (reactions, genes):
- Reactions with no subsystem: 420, 0
- Transport: 152, 0
- Exchange and demand reactions: 132, 0
- Purine metabolism: 55, 0
- Pyrimidine metabolism: 43, 0
- Porphyrin and chlorophyll metabolism: 41, 0
- Fatty acid biosynthesis: 41, 0
- Cysteine and methionine metabolism: 26, 0
- Arginine and proline metabolism: 21, 0
- Glycolysis / Gluconeogenesis: 19, 0
- Glycine, serine and threonine metabolism: 19, 0
- Phenylalanine, tyrosine and tryptophan biosynthesis: 18, 0
- Lipopolysaccharide biosynthesis: 17, 0
- Aminoacyl-tRNA biosynthesis: 17, 0
- One carbon pool by folate: 16, 0
- Alanine, aspartate and glutamate metabolism: 14, 0
- Folate biosynthesis: 14, 0
- Terpenoid backbone biosynthesis: 14, 0
- Amino sugar and nucleotide sugar metabolism: 13, 0
- Nicotinate and nicotinamide metabolism: 13, 0
- Lysine biosynthesis: 13, 0
- Glycerophospholipid metabolism: 13, 0
- Pyruvate metabolism: 12, 0
- Ubiquinone and other terpenoid-quinone biosynthesis: 12, 0
- Drug metabolism - other enzymes: 12, 0
- Pantothenate and CoA biosynthesis: 11, 0
- Pentose phosphate pathway: 11, 0
- Histidine metabolism: 11, 0
- Riboflavin metabolism: 10, 0
- Fatty Acid Degradation: 10, 0
- Cyanoamino acid metabolism: 10, 0
- Glycerolipid metabolism: 10, 0
- Butanoate metabolism: 10, 0
- Starch and sucrose metabolism: 9, 0
- Galactose metabolism: 9, 0
- Citrate cycle (TCA cycle): 9, 0
- Propanoate metabolism: 9, 0
- Thiamine metabolism: 9, 0
- Glyoxylate and dicarboxylate metabolism: 8, 0
- Tryptophan metabolism: 8, 0
- Valine, leucine and isoleucine degradation: 8, 0
- Peptidoglycan biosynthesis: 8, 0
- Nitrogen metabolism: 7, 0
- Tyrosine metabolism: 7, 0
- Phenylalanine metabolism: 6, 0
- Methane metabolism: 5, 0
- Vitamin B6 metabolism: 5, 0
- Glutathione metabolism: 5, 0
- Streptomycin biosynthesis: 5, 0
- Lysine degradation: 5, 0
- Aminobenzoate degradation: 5, 0
- Fructose and mannose metabolism: 5, 0
- Taurine and hypotaurine metabolism: 4, 0
- Pentose and glucuronate interconversions: 4, 0
- Sphingolipid metabolism: 4, 0
- Phenylpropanoid biosynthesis: 4, 0
- Selenocompound metabolism: 4, 0
- Chloroalkane and chloroalkene degradation: 4, 0
- D-Glutamine and D-glutamate metabolism: 3, 0
- Sulfur metabolism: 3, 0
- beta-Alanine metabolism: 3, 0
- Benzoate degradation: 3, 0
- Steroid hormone biosynthesis: 3, 0
- Styrene degradation: 3, 0
- Arachidonic acid metabolism: 3, 0
- Lipoic acid metabolism: 3, 0
- alpha-Linolenic acid metabolism: 3, 0
- Nitrotoluene degradation: 3, 0
- D-Alanine metabolism: 2, 0
- Synthesis and degradation of ketone bodies: 2, 0
- Carbon fixation in photosynthetic organisms: 2, 0
- Biotin metabolism: 2, 0
- Inositol phosphate metabolism: 2, 0
- C5-Branched dibasic acid metabolism: 2, 0
- Phosphonate and phosphinate metabolism: 2, 0
- Ascorbate and aldarate metabolism: 2, 0
- Steroid biosynthesis: 2, 0
- Valine, leucine and isoleucine biosynthesis: 2, 0
- Butirosin and neomycin biosynthesis: 2, 0
- arsenate detoxification III (mycothiol): 2, 0
- adenosylcobalamin biosynthesis II (aerobic): 2, 0
- tetrahydropteridine recycling: 2, 0
- Ether lipid metabolism: 2, 0
- superpathway of fatty acid biosynthesis II (plant): 2, 0
- (aminomethyl)phosphonate degradation: 1, 0
- pyruvate fermentation to acetate and lactate I: 1, 0
- superoxide radicals degradation: 1, 0
- superpathway of chorismate metabolism: 1, 0
- S-methyl-5-thio-alpha-D-ribose 1-phosphate degradation II: 1, 0
- L-proline biosynthesis II (from arginine): 1, 0
- guaiacol biosynthesis: 1, 0
- sorbitol biosynthesis II: 1, 0
- Fatty acid elongation: 1, 0
- superpathway of (Kdo)2-lipid A biosynthesis: 1, 0
- succinoglycan biosynthesis: 1, 0
- sedoheptulose bisphosphate bypass: 1, 0
- L-lysine biosynthesis I: 1, 0
- glycocholate metabolism (bacteria): 1, 0
- superpathway of seleno-compound metabolism: 1, 0
- arachidonate metabolites biosynthesis: 1, 0
- D-Arginine and D-ornithine metabolism: 1, 0
- lactose degradation II: 1, 0
- poly(ribitol phosphate) wall teichoic acid biosynthesis I (B. subtilis): 1, 0
- acetyl-CoA fermentation to butanoate II: 1, 0
- Limonene and pinene degradation: 1, 0
- Biosynthesis of ansamycins: 1, 0
- Biosynthesis of vancomycin group antibiotics: 1, 0
- Caprolactam degradation: 1, 0
- oxalate degradation II: 1, 0
- long-chain fatty acid activation: 1, 0
- N-Glycan biosynthesis: 1, 0
- Glycosphingolipid biosynthesis - ganglio series: 1, 0
- arsenate detoxification I (glutaredoxin): 1, 0
- UREA CYCLE: 1, 0
- Biosynthesis of unsaturated fatty acids: 1, 0
- Geraniol degradation: 1, 0
- enterobacterial common antigen biosynthesis: 1, 0
- superpathway of cytosolic glycolysis (plants), pyruvate dehydrogenase and TCA cycle: 1, 0
- superpathway of phospholipid biosynthesis I (bacteria): 1, 0
- Flavone and flavonol biosynthesis: 1, 0
- Primary bile acid biosynthesis: 1, 0
- sulfide oxidation III (persulfide dioxygenase): 1, 0
- ketogluconate metabolism: 1, 0
- ATP biosynthesis: 1, 0
- L-leucine degradation I: 1, 0

Biomass reaction Biomass_Bacteria: 54.613 H2O + 59.98 ATP + 0.001787 NAD + 4.5e-05 NADH + 0.000335 NADPH + 0.000112 NADP + 0.000168 CoA + 0.01128 NH3 + 0.000223 FAD + 0.000223 Pyridoxal phosphate + 0.000223 S-Adenosyl-L-methionine + 0.000279 Acetyl-CoA + 0.2557 L-Glutamate + 0.000223 Heme + 0.003008 Mn2+ + 0.5953 Glycine + 0.003008 Zn2+ + 0.4991 L-Alanine + 0.2091 GTP + 0.3334 L-Lysine + 0.2342 L-Aspartate + 0.000223 GSH + 0.00376 Sulfate + 0.2874 L-Arginine + 0.1298 CTP + 0.2557 L-Glutamine + 0.2097 L-Serine + 0.000223 TPP + 0.003008 Cu2+ + 0.1493 L-Methionine + 0.1401 UTP + 0.004512 Ca2+ + 0.05523 L-Tryptophan + 0.18 L-Phenylalanine + 0.134 L-Tyrosine + 3.1e-05 Malonyl-CoA + 9.8e-05 Succinyl-CoA + 0.08899 L-Cysteine + 0.000223 Tetrahydrofolate + 0.004512 Cl- + 0.4378 L-Leucine + 0.02481 dATP + 0.03327 Putrescine + 0.0921 L-Histidine + 0.000223 5-10-Methylenetetrahydrofolate + 0.2148 L-Proline + 0.2342 L-Asparagine + 0.003008 Co2+ + 0.4119 L-Valine + 0.2465 L-Threonine + 0.000223 10-Formyltetrahydrofolate + 0.000223 Chorismate + 0.000223 Riboflavin + 0.02561 dGTP + 0.007519 Mg + 0.006744 Spermidine + 0.2823 L-Isoleucine + 0.000223 5-Methyltetrahydrofolate + 0.02561 dCTP + 0.02481 TTP + 0.000223 Siroheme + 5.5e-05 Bactoprenyl diphosphate + 0.006767 Fe2+ + 0.006767 fe3 + 0.001345 two linked disacharide tripeptide murein units (uncrosslinked, middle of chain) + 0.000605 two disacharide linked murein units, tripeptide crosslinked tetrapeptide (A2pm->D-ala) (middle of chain) + 0.005381 two linked disacharide tetrapeptide murein units (uncrosslinked, middle of chain) + 0.005448 two disacharide linked murein units, tetrapeptide corsslinked tetrapeptide (A2pm->D-ala) (middle of chain) + 0.000673 three disacharide linked murein units (tetrapeptide crosslinked tetrapeptide (A2pm->D-ala) & tetrapeptide corsslinked tetrapeptide (A2pm->D-ala)) (middle of chain) => 59.81 ADP + 58.8062 Phosphate + 0.7498 PPi + 59.81 H+ + Biomass